One subsystem of Gut microbiome atlas model msp_0877, a genome-scale metabolic model of Massiliomicrobiota timonensis (metagenomic species pangenome msp_0877): 6 reactions.
The model file names no subsystems; reactions are grouped by the subsystem or pathway that their identifiers have in BiGG, VMH, KEGG or MetaCyc, so a group may be only a fragment of its pathway.

1. (R)-2-Methyl-3-oxopropanoyl-CoA CoA-carbonylmutase, EC 5.4.99.2
   L-methylmalonyl-CoA <=> Succinyl-CoA  (cytosol)

2. L-Leucine:2-oxoglutarate aminotransferase, EC 2.6.1.42, 2.6.1.6, 2.6.1.67
   2-Oxoglutarate + L-Leucine <=> L-Glutamate + 4MOP  (cytosol)

3. L-Valine:2-oxoglutarate aminotransferase, EC 2.6.1.42, 2.6.1.6
   2-Oxoglutarate + L-Valine <=> L-Glutamate + 3-Methyl-2-oxobutanoate  (cytosol)

4. L-Isoleucine:2-oxoglutarate aminotransferase, EC 2.6.1.42
   2-Oxoglutarate + L-Isoleucine <=> L-Glutamate + 3MOP  (cytosol)

5. (S)-3-Hydroxy-3-methylglutaryl-CoA hydro-lyase, EC 4.2.1.18
   HMG-CoA <=> H2O + 3-Methylglutaconyl-CoA  (cytosol)

6. (S)-Methylmalonate semialdehyde:NAD+ oxidoreductase, EC 1.2.1.3
   H2O + NAD + 3-Oxo-2-methylpropanoate => NADH + 2 H+ + Methylmalonate  (cytosol)

Subsystem: Valine, leucine and isoleucine degradation